iNbom (maureencarey/paradigm): Nucleotide Salvage Pathway
Organism: an organism or community that the file does not name
46 reactions and 3 genes.
The model file names no subsystems; reactions are grouped by the subsystem or pathway that their identifiers have in BiGG, VMH, KEGG or MetaCyc, so a group may be only a fragment of its pathway.

- Adenosine + ATP => ADP + AMP + H+ in the cytoplasm. Adenosine kinase (EC 2.7.1.74, 2.7.1.20), no gene assigned. Rhea 20826, 20825; KEGG R00185; MetaNetX MNXR95456.
- ATP + Deoxyuridine => ADP + DUMP + H+ in the cytoplasm. Deoxyuridine kinase (ATP:Deoxyuridine) (EC 2.7.1.145, 2.7.1.21), no gene assigned. Rhea 28206, 28207; KEGG R02099; MetaNetX MNXR97817.
- ATP + DUMP => ADP + DUDP in the cytoplasm. Uridylate kinase (dUMP) (EC 2.7.4.13, 2.7.4.9, 2.7.4.4), no gene assigned. Rhea 30657, 30656; KEGG R02098; MetaNetX MNXR105160.
- ATP + DUDP => ADP + DUTP in the cytoplasm. Nucleoside-diphosphate kinase (ATP:dUDP) (EC 2.7.4.6), no gene assigned. Rhea 28584, 28583; KEGG R02331; MetaNetX MNXR101938.
- DUTP + H2O => DUMP + H+ + Diphosphate in the cytoplasm. DUTP diphosphatase (EC 3.6.1.-, 3.6.1.9, 3.6.1.23), no gene assigned. Rhea 10251, 10249; KEGG R02100; MetaNetX MNXR97822.
- ADP + Glutaredoxin (reduced) => DADP + Glutaredoxin (oxidized) + H2O in the cytoplasm. Ribonucleoside-diphosphate reductase (ADP) (glutaredoxin), no gene assigned. MetaNetX MNXR104061.
- ATP + DADP => ADP + DATP in the cytoplasm. Nucleoside-diphosphate kinase (ATP:dADP) (EC 2.7.4.6), no gene assigned. Rhea 27674, 27677; KEGG R01137; MetaNetX MNXR101940.
- GDP + Glutaredoxin (reduced) => DGDP + Glutaredoxin (oxidized) + H2O in the cytoplasm. Ribonucleoside-diphosphate reductase (GDP) (glutaredoxin), no gene assigned. MetaNetX MNXR104063.
- ATP + DGDP => ADP + DGTP in the cytoplasm. Nucleoside-diphosphate kinase (ATP:dGDP) (EC 2.7.4.6), no gene assigned. Rhea 27691, 27692; KEGG R01857; MetaNetX MNXR96118.
- DGTP + H2O => DGDP + H+ + Phosphate in the cytoplasm. Nucleoside triphosphatase  dGTP (EC 3.6.1.15), no gene assigned. MetaNetX MNXR102044.
- Glutaredoxin (reduced) + UDP => DUDP + Glutaredoxin (oxidized) + H2O in the cytoplasm. Ribonucleoside-diphosphate reductase (UDP) (glutaredoxin), no gene assigned. MetaNetX MNXR104067.
- ATP + DAMP => ADP + DADP in the cytoplasm. Deoxyadenylate kinase (EC 2.7.4.13, 2.7.4.11, 2.7.4.3), no gene assigned. Rhea 23101, 23102; KEGG R01547; MetaNetX MNXR96117.
- Guanine + H2O + H+ => Ammonium + Xanthine in the cytoplasm. Guanine deaminase (EC 3.5.4.3), no gene assigned. Rhea 14666, 14667; KEGG R01676; MetaNetX MNXR100464.
- GTP + H2O => GDP + H+ + Phosphate in the cytoplasm. Nucleoside-triphosphatase (GTP) (EC 3.6.5.3, 3.6.1.5, 3.6.5.4, 3.6.5.1, 3.6.5.5, 3.6.5.2, 3.6.5.6, 3.6.1.15), no gene assigned. Rhea 19672, 19671; KEGG R00335; MetaNetX MNXR102043.
- ATP + Thymidine => ADP + DTMP + H+ in the cytoplasm. Thymidine kinase (ATP:thymidine) (EC 2.7.1.145, 2.7.1.21), no gene assigned. Rhea 19132, 19129; KEGG R01567; MetaNetX MNXR104885.
- ATP + DTMP => ADP + DTDP in the cytoplasm. DTMP kinase (EC 2.7.4.13, 2.7.4.9, 2.7.4.12), no gene assigned. Rhea 13520, 13518; KEGG R02094; MetaNetX MNXR97804.
- ATP + DTDP => ADP + DTTP in the cytoplasm. Nucleoside-diphosphate kinase (ATP:dTDP) (EC 2.7.4.6), no gene assigned. Rhea 27685, 27683; KEGG R02093; MetaNetX MNXR101937.
- DTTP + H2O => DTMP + H+ + Diphosphate in the cytoplasm. Nucleoside triphosphate pyrophosphorylase (dttp) (EC 3.6.1.19, 3.6.1.9), no gene assigned. Rhea 28535, 28536; KEGG R11323; MetaNetX MNXR97809.
- ATP + UMP => ADP + UDP in the cytoplasm. UMP kinase (EC 2.7.4.4, 2.7.4.22, 2.7.4.14), no gene assigned. Rhea 24403, 24402; KEGG R00158; MetaNetX MNXR105118.
- AMP + GTP => ADP + GDP in the cytoplasm. Adentylate kinase (GTP) (EC 2.7.4.10, 2.7.4.4), no gene assigned. Rhea 29866, 29863; MetaNetX MNXR95452.
- 2 ATP + H+ => P1,P4-Bis(5'-adenosyl) tetraphosphate + Diphosphate in the cytoplasm. Ap4A synthetase (EC 2.7.7), no gene assigned. Rhea 34936, 34937; MetaNetX MNXR95858.
- Cytosine + H2O + H+ => Ammonium + Uracil in the cytoplasm. Cytosine deaminase (EC 3.5.4.1), no gene assigned. Rhea 20606, 20605; KEGG R00974; MetaNetX MNXR96927.
- ATP + DGMP => ADP + DGDP in the cytoplasm. Deoxyguanylate kinase (dGMP:ATP) (EC 2.7.4.13, 2.7.4.8, 2.7.4.12), no gene assigned. Rhea 12697, 12700; KEGG R02090; MetaNetX MNXR97320.
- ATP + GDP => ADP + GTP in the cytoplasm. Nucleoside-diphosphate kinase (ATP:GDP) (EC 2.7.4.6), no gene assigned. Rhea 27688, 27687; KEGG R00330; MetaNetX MNXR96119.
- ATP + UDP => ADP + UTP in the cytoplasm. Nucleoside-diphosphate kinase (ATP:UDP) (EC 2.7.4.6), no gene assigned. Rhea 25098, 25099; KEGG R00156; MetaNetX MNXR101935.
- CAMP + H2O => AMP + H+ in the cytoplasm. 3',5'-cyclic-nucleotide phosphodiesterase (EC 3.1.4.17, 3.1.4.53), no gene assigned. Rhea 25278, 25279; KEGG R00191; MetaNetX MNXR95886.
- GDP + Reduced thioredoxin => DGDP + H2O + Oxidized thioredoxin in the cytoplasm. Ribonucleoside-diphosphate reductase (GDP) (EC 1.17.4.1), no gene assigned. KEGG R02019; MetaNetX MNXR104062.
- AMP + ATP => 2 ADP in the cytoplasm. Adenylate kinase (EC 2.7.4.3), no gene assigned. Rhea 12974, 12976; KEGG R00127; MetaNetX MNXR95450.
- AMP + ITP => ADP + IDP in the cytoplasm. Adentylate kinase (ITP), no gene assigned. Rhea 29869, 29870; MetaNetX MNXR95453.
- ATP + CMP => ADP + CDP in the cytoplasm. Cytidylate kinase (CMP) (EC 2.7.4.25, 2.7.4.14), no gene assigned. Rhea 11603, 11602; KEGG R00512; MetaNetX MNXR97047.
- ATP + CDP => ADP + CTP in the cytoplasm. Nucleoside-diphosphate kinase (ATP:CDP) (EC 2.7.4.6), no gene assigned. Rhea 25239, 25237; KEGG R00570; MetaNetX MNXR101936.
- CTP + H2O => CDP + H+ + Phosphate in the cytoplasm. Nucleoside-triphosphatase (CTP) (EC 3.6.1.5, 3.6.1.15), no gene assigned. Rhea 29389, 29388; KEGG R00569; MetaNetX MNXR102045.
- CDP + Reduced thioredoxin => DCDP + H2O + Oxidized thioredoxin in the cytoplasm. Ribonucleoside-diphosphate reductase (CDP) (EC 1.17.4.1), no gene assigned. KEGG R02024; MetaNetX MNXR104064.
- ATP + DCDP => ADP + DCTP in the cytoplasm. Nucleoside-diphosphate kinase (ATP:dCDP) (EC 2.7.4.6), no gene assigned. Rhea 27681, 27680; KEGG R02326; MetaNetX MNXR101939.
- DCTP + H2O => DCMP + H+ + Diphosphate in the cytoplasm. Nucleoside triphosphate pyrophosphorylase (dctp) (EC 3.6.1.65, 3.6.1.9, 3.6.1.12), no gene assigned. Rhea 22636, 22637; KEGG R01668; MetaNetX MNXR97203.
- ATP + DCMP => ADP + DCDP in the cytoplasm. Cytidylate kinase (dCMP) (EC 2.7.4.13, 2.7.4.25, 2.7.4.14), no gene assigned. Rhea 25094, 25096; KEGG R01665; MetaNetX MNXR97053.
- CDP + Glutaredoxin (reduced) => DCDP + Glutaredoxin (oxidized) + H2O in the cytoplasm. Ribonucleoside-diphosphate reductase (CDP) (glutaredoxin), no gene assigned. MetaNetX MNXR104065.
- CDP + H+ + Phosphoenolpyruvate => CTP + Pyruvate in the cytoplasm. Pyruvate kinase(4) (EC 2.7.1.40), no gene assigned. KEGG R00572; MetaNetX MNXR103373.
- ADP + Reduced thioredoxin => DADP + H2O + Oxidized thioredoxin in the cytoplasm. Ribonucleoside-diphosphate reductase (ADP) (EC 1.17.4.1), no gene assigned. KEGG R02017; MetaNetX MNXR104060.
- Reduced thioredoxin + UDP => DUDP + H2O + Oxidized thioredoxin in the cytoplasm. Ribonucleoside-diphosphate reductase (UDP) (EC 1.17.4.1), no gene assigned. KEGG R02018; MetaNetX MNXR104066.
- 2 GTP => Cyclic diguanosine monophosphate + 2 Diphosphate in the cytoplasm. Diguanylate cyclase, no gene assigned. MetaNetX MNXR97353.
- H+ + Phosphoenolpyruvate + UDP => Pyruvate + UTP in the cytoplasm. Pyruvate kinase(2) (EC 2.7.1.40), no gene assigned. KEGG R00659; MetaNetX MNXR103372.
- GDP + H+ + Phosphoenolpyruvate => GTP + Pyruvate in the cytoplasm. Pyruvate kinase(3) (EC 2.7.1.40), no gene assigned. Rhea 30297, 30298; KEGG R00430; MetaNetX MNXR100460.
- GTP => 3',5'-Cyclic GMP + Diphosphate in the cytoplasm. Guanylate cyclase (EC 4.6.1.1, 4.6.1.2), encoded by NBO_22g0006 or NBO_60g0009 or NBO_975g0002. Rhea 13668, 13667; KEGG R00434; MetaNetX MNXR100463.
- 3',5'-Cyclic GMP + H2O => GMP + H+ in the cytoplasm. 3',5'-cyclic-nucleotide phosphodiesterase (EC 3.1.4.17, 3.1.4.35), no gene assigned. Rhea 16960, 16958; KEGG R01234; MetaNetX MNXR100078.
- ATP + GMP => ADP + GDP in the cytoplasm. Guanylate kinase (GMP:ATP) (EC 2.7.4.8), no gene assigned. Rhea 20782, 20783; KEGG R00332; MetaNetX MNXR100144.